Biosynthesis of cofactors - Mycolicibacterium parafortuitum
KEGG pathway mpat01240
Organism: Mycolicibacterium parafortuitum (Prokaryotes > Bacteria > Actinomycetota > Mycolicibacterium)
Projected from a reference pathway through KEGG orthologs, so not all of it need apply to this organism.
Only part of this genome's gene assignments is listed here.
Class: Pathway map

## Cobalamin biosynthesis, cobyrinate a,c-diamide => cobalamin (module M00122, complete in this genome)
Step 1: Cob(II)yrinate a,c diamide => Adenosyl cobyrinate a,c diamide. 2 ATP + 2 Cob(II)yrinate a,c diamide + [Reduced NADPH---hemoprotein reductase] <=> 2 Triphosphate + 2 Adenosyl cobyrinate a,c diamide + [Oxidized NADPH---hemoprotein reductase] (R12184, EC 2.5.1.17). Catalysed by cob(I)alamin adenosyltransferase: cobO (MPNTM1_04730).
Step 2: Adenosyl cobyrinate a,c diamide => Adenosyl cobyrinate hexaamide. Adenosyl cobyrinate a,c diamide + 4 L-Glutamine + 4 ATP + 4 H2O <=> Adenosyl cobyrinate hexaamide + 4 L-Glutamate + 4 Orthophosphate + 4 ADP (R05225, EC 6.3.5.10). Catalysed by adenosylcobyric acid synthase: cobQ (MPNTM1_00877).
Step 3: Adenosyl cobyrinate hexaamide => Adenosyl cobinamide. ATP + Adenosyl cobyrinate hexaamide + (R)-1-Aminopropan-2-ol <=> ADP + Orthophosphate + Adenosyl cobinamide (R07302, EC 6.3.1.10). Catalysed by adenosylcobinamide-phosphate synthase: cobD (MPNTM1_03392).
Step 4: Adenosyl cobinamide => Adenosyl cobinamide phosphate. Adenosyl cobinamide + ATP <=> Adenosyl cobinamide phosphate + ADP (R05221, EC 2.7.1.156). Catalysed by adenosylcobinamide kinase / adenosylcobinamide-phosphate guanylyltransferase: cobU (MPNTM1_00872). Alternatively: Adenosyl cobinamide + GTP <=> Adenosyl cobinamide phosphate + GDP (R06558, EC 2.7.1.156). Catalysed by adenosylcobinamide kinase / adenosylcobinamide-phosphate guanylyltransferase: cobU.
  Alternative to steps 3-4: Adenosyl cobyrinate hexaamide => Adenosyl cobinamide phosphate. Adenosyl cobyrinate hexaamide + D-1-Aminopropan-2-ol O-phosphate + ATP <=> Adenosyl cobinamide phosphate + ADP + Orthophosphate (R06529, EC 6.3.1.10). Catalysed by adenosylcobinamide-phosphate synthase: cobD.
Step 5: Adenosyl cobinamide phosphate => Adenosine-GDP-cobinamide. Adenosyl cobinamide phosphate + GTP <=> Adenosine-GDP-cobinamide + Diphosphate (R05222, EC 2.7.7.62). Catalysed by adenosylcobinamide kinase / adenosylcobinamide-phosphate guanylyltransferase: cobU.
Step 6: New starting compound: Dimethylbenzimidazole => N1-(5-Phospho-alpha-D-ribosyl)-5,6-dimethylbenzimidazole. Nicotinate D-ribonucleotide + Dimethylbenzimidazole <=> Nicotinate + N1-(5-Phospho-alpha-D-ribosyl)-5,6-dimethylbenzimidazole + H+ (R04148, EC 2.4.2.21). Catalysed by nicotinate-nucleotide--dimethylbenzimidazole phosphoribosyltransferase: cobT (MPNTM1_03434).
Step 7: N1-(5-Phospho-alpha-D-ribosyl)-5,6-dimethylbenzimidazole => alpha-Ribazole. Reaction R04594.
Step 8: Adenosine-GDP-cobinamide + alpha-Ribazole => Cobamide coenzyme. Cobamide coenzyme + GMP <=> Adenosine-GDP-cobinamide + alpha-Ribazole (R05223, EC 2.7.8.26). Catalysed by adenosylcobinamide-GDP ribazoletransferase: cobS (MPNTM1_03433).

## Siroheme biosynthesis, glutamyl-tRNA => siroheme (module M00846, complete in this genome)
Step 1: L-Glutamyl-tRNA(Glu) => (S)-4-Amino-5-oxopentanoate. L-Glutamyl-tRNA(Glu) + NADPH + H+ <=> (S)-4-Amino-5-oxopentanoate + tRNA(Glu) + NADP+ (R04109, EC 1.2.1.70). Catalysed by glutamyl-tRNA reductase: hemA (MPNTM1_00554).
Step 2: (S)-4-Amino-5-oxopentanoate => 5-Aminolevulinate. 5-Aminolevulinate <=> (S)-4-Amino-5-oxopentanoate (R02272, EC 5.4.3.8). Catalysed by glutamate-1-semialdehyde 2,1-aminomutase: hemL (MPNTM1_00539).
Step 3: 5-Aminolevulinate => Porphobilinogen. 2 5-Aminolevulinate <=> Porphobilinogen + 2 H2O (R00036, EC 4.2.1.24). Catalysed by porphobilinogen synthase: hemB (MPNTM1_00551).
Step 4: Porphobilinogen => Hydroxymethylbilane. 4 Porphobilinogen + H2O <=> Hydroxymethylbilane + 4 Ammonia (R00084, EC 2.5.1.61). Catalysed by hydroxymethylbilane synthase: hemC (MPNTM1_00553).
Step 5: Hydroxymethylbilane => Uroporphyrinogen III. Hydroxymethylbilane <=> Uroporphyrinogen III + H2O (R03165, EC 4.2.1.75). Catalysed by uroporphyrinogen-III synthase: MPNTM1_00906; uroporphyrinogen III methyltransferase / synthase: hemD (MPNTM1_00552).
Step 6: Uroporphyrinogen III => Precorrin 2. 2 S-Adenosyl-L-methionine + Uroporphyrinogen III <=> 2 S-Adenosyl-L-homocysteine + Precorrin 2 (R03194, EC 2.1.1.107). Catalysed by uroporphyrin-III C-methyltransferase / precorrin-2 dehydrogenase / sirohydrochlorin ferrochelatase: cobA (MPNTM1_04728); uroporphyrinogen III methyltransferase / synthase: hemD.
Step 7: Precorrin 2 => Sirohydrochlorin. Precorrin 2 + NAD+ <=> Sirohydrochlorin + NADH + H+ (R03947, EC 1.3.1.76). Catalysed by uroporphyrin-III C-methyltransferase / precorrin-2 dehydrogenase / sirohydrochlorin ferrochelatase: cobA.
Step 8: Sirohydrochlorin => Siroheme. Siroheme + 2 H+ <=> Fe2+ + Sirohydrochlorin (R02864, EC 4.99.1.4). Catalysed by uroporphyrin-III C-methyltransferase / precorrin-2 dehydrogenase / sirohydrochlorin ferrochelatase: cobA.

## Pyrimidine ribonucleotide biosynthesis, UMP => UDP/UTP,CDP/CTP (module M00052, complete in this genome)
Step 1: UMP <=> UDP. ATP + UMP <=> ADP + UDP (R00158, EC 2.7.4.22). Catalysed by uridylate kinase: pyrH (MPNTM1_04805).
Step 2: UDP <=> UTP. ATP + UDP <=> ADP + UTP (R00156, EC 2.7.4.6). Catalysed by nucleoside-diphosphate kinase: ndk (MPNTM1_03205).
Step 3: UTP => CTP. ATP + UTP + Ammonia <=> ADP + Orthophosphate + CTP (R00571, EC 6.3.4.2). Catalysed by CTP synthase: pyrG (MPNTM1_03690). Alternatively: ATP + UTP + L-Glutamine + H2O <=> ADP + Orthophosphate + CTP + L-Glutamate (R00573, EC 6.3.4.2). Catalysed by CTP synthase: pyrG.
Step 4: CTP <=> CDP. ATP + CDP <=> ADP + CTP (R00570, EC 2.7.4.6). Catalysed by nucleoside-diphosphate kinase: ndk.

## NAD biosynthesis, aspartate => quinolinate => NAD (module M00115, complete in this genome)
Step 1: L-Aspartate => Iminoaspartate. L-Aspartate + Oxygen <=> Iminoaspartate + Hydrogen peroxide (R00481, EC 1.4.3.16). Catalysed by L-aspartate oxidase: nadB (MPNTM1_04236).
Step 2: Iminoaspartate => Quinolinate. Quinolinate + 2 H2O + Orthophosphate <=> Iminoaspartate + Glycerone phosphate (R04292, EC 2.5.1.72). Catalysed by quinolinate synthase: nadA (MPNTM1_04237).
Step 3: Quinolinate => Nicotinate D-ribonucleotide. Nicotinate D-ribonucleotide + Diphosphate + CO2 <=> Quinolinate + 5-Phospho-alpha-D-ribose 1-diphosphate (R03348, EC 2.4.2.19). Catalysed by nicotinate-nucleotide pyrophosphorylase (carboxylating): nadC (MPNTM1_04235).
Step 4: Nicotinate D-ribonucleotide => Deamino-NAD+. ATP + Nicotinate D-ribonucleotide <=> Diphosphate + Deamino-NAD+ (R03005, EC 2.7.7.18). Catalysed by nicotinate-nucleotide adenylyltransferase: nadD (MPNTM1_03223).
Step 5: Deamino-NAD+ => NAD+. ATP + Deamino-NAD+ + L-Glutamine + H2O <=> AMP + Diphosphate + NAD+ + L-Glutamate (R00257, EC 6.3.5.1). Catalysed by NAD+ synthase (glutamine-hydrolysing): nadE (MPNTM1_03214).

## Biotin biosynthesis, pimeloyl-ACP/CoA => biotin (module M00123, complete in this genome)
Step 1: Pimeloyl-[acyl-carrier protein] => 8-Amino-7-oxononanoate. Pimeloyl-[acyl-carrier protein] + L-Alanine <=> 8-Amino-7-oxononanoate + Acyl-carrier protein + CO2 (R10124, EC 2.3.1.47). Catalysed by 8-amino-7-oxononanoate synthase: bioF (MPNTM1_04246).
Step 2: New starting compound: Pimeloyl-CoA => 8-Amino-7-oxononanoate. Pimeloyl-CoA + L-Alanine <=> 8-Amino-7-oxononanoate + CoA + CO2 (R03210, EC 2.3.1.47). Catalysed by 8-amino-7-oxononanoate synthase: bioF.
Step 3: 8-Amino-7-oxononanoate => 7,8-Diaminononanoate. S-Adenosyl-L-methionine + 8-Amino-7-oxononanoate <=> S-Adenosyl-4-methylthio-2-oxobutanoate + 7,8-Diaminononanoate (R03231, EC 2.6.1.62). Catalysed by adenosylmethionine---8-amino-7-oxononanoate aminotransferase: bioA (MPNTM1_04247).
Step 4: 7,8-Diaminononanoate => Dethiobiotin. ATP + 7,8-Diaminononanoate + CO2 <=> ADP + Orthophosphate + Dethiobiotin (R03182, EC 6.3.3.3). Catalysed by dethiobiotin synthetase: bioD (MPNTM1_04245).
Step 5: Dethiobiotin => Biotin. Dethiobiotin + Sulfur donor + 2 S-Adenosyl-L-methionine + 2 e- + 2 H+ <=> Biotin + 2 L-Methionine + 2 5'-Deoxyadenosine (R01078, EC 2.8.1.6). Catalysed by biotin synthase: bioB (MPNTM1_04242).

## Adenine ribonucleotide biosynthesis, IMP => ADP,ATP (module M00049, complete in this genome)
Step 1: IMP => N6-(1,2-Dicarboxyethyl)-AMP. GTP + IMP + L-Aspartate <=> GDP + Orthophosphate + N6-(1,2-Dicarboxyethyl)-AMP (R01135, EC 6.3.4.4). Catalysed by adenylosuccinate synthase: purA (MPNTM1_00722).
Step 2: N6-(1,2-Dicarboxyethyl)-AMP => AMP. N6-(1,2-Dicarboxyethyl)-AMP <=> Fumarate + AMP (R01083, EC 4.3.2.2). Catalysed by adenylosuccinate lyase: purB (MPNTM1_02077).
Step 3: AMP => ADP. ATP + AMP <=> 2 ADP (R00127, EC 2.7.4.3). Catalysed by adenylate kinase: adk (MPNTM1_00150).
Step 4: ADP => ATP. ATP + NDP <=> ADP + Nucleoside triphosphate (R00331, EC 2.7.4.6). Catalysed by nucleoside-diphosphate kinase: ndk.

## Lipoic acid biosynthesis, plants and bacteria, octanoyl-ACP => dihydrolipoyl-E2/H (module M00881, complete in this genome)
Step 1: Octanoyl-[acp] => [Lipoyl-carrier protein E2]-N6-octanoyl-L-lysine. Octanoyl-[acp] + Lipoyl-carrier protein E2 <=> [Lipoyl-carrier protein E2]-N6-octanoyl-L-lysine + Acyl-carrier protein (R12427, EC 2.3.1.181). Catalysed by lipoyl(octanoyl) transferase: lipB (MPNTM1_03425).
Step 2: [Lipoyl-carrier protein E2]-N6-octanoyl-L-lysine => Enzyme N6-(dihydrolipoyl)lysine. [Lipoyl-carrier protein E2]-N6-octanoyl-L-lysine + [Fe-S] cluster scaffold protein carrying a [4Fe-4S]2+ cluster + 2 S-Adenosyl-L-methionine + 2 Reduced [2Fe-2S] ferredoxin + 8 H+ <=> Enzyme N6-(dihydrolipoyl)lysine + [Fe-S] cluster scaffold protein + 2 Hydrogen sulfide + 4 Fe2+ + 2 L-Methionine + 2 5'-Deoxyadenosine + 2 Oxidized [2Fe-2S] ferredoxin (R12423, EC 2.8.1.8). Catalysed by lipoyl synthase: lipA (MPNTM1_03424).
Step 3: From the substrate of step 1: Octanoyl-[acp] => [Glycine cleavage system H]-N6-octanoyl-L-lysine. Octanoyl-[acp] + Glycine cleavage system H <=> [Glycine cleavage system H]-N6-octanoyl-L-lysine + Acyl-carrier protein (R12428, EC 2.3.1.181). Catalysed by lipoyl(octanoyl) transferase: lipB.
Step 4: [Glycine cleavage system H]-N6-octanoyl-L-lysine => Dihydrolipoylprotein. [Glycine cleavage system H]-N6-octanoyl-L-lysine + [Fe-S] cluster scaffold protein carrying a [4Fe-4S]2+ cluster + 2 S-Adenosyl-L-methionine + 2 Reduced [2Fe-2S] ferredoxin + 8 H+ <=> Dihydrolipoylprotein + [Fe-S] cluster scaffold protein + 2 Hydrogen sulfide + 4 Fe2+ + 2 L-Methionine + 2 5'-Deoxyadenosine + 2 Oxidized [2Fe-2S] ferredoxin (R12424, EC 2.8.1.8). Catalysed by lipoyl synthase: lipA.

## Coenzyme A biosynthesis, pantothenate => CoA (module M00120, complete in this genome)
Step 1: Pantothenate => D-4'-Phosphopantothenate. ATP + Pantothenate <=> ADP + D-4'-Phosphopantothenate (R03018, EC 2.7.1.33). Catalysed by type I pantothenate kinase: coaA (MPNTM1_02606); type III pantothenate kinase: coaX (MPNTM1_01880).
Step 2: D-4'-Phosphopantothenate => (R)-4'-Phosphopantothenoyl-L-cysteine. Reaction R04230 or R04231.
Step 3: (R)-4'-Phosphopantothenoyl-L-cysteine => Pantetheine 4'-phosphate. Reaction R03269.
Step 4: Pantetheine 4'-phosphate => Dephospho-CoA. ATP + Pantetheine 4'-phosphate <=> Diphosphate + Dephospho-CoA (R03035, EC 2.7.7.3). Catalysed by pantetheine-phosphate adenylyltransferase: coaD (MPNTM1_04877).
Step 5: Dephospho-CoA => CoA. ATP + Dephospho-CoA <=> ADP + CoA (R00130, EC 2.7.1.24). Catalysed by dephospho-CoA kinase: coaE (MPNTM1_03629).

## Heme biosynthesis, plants and bacteria, glutamate => heme (module M00121, partly present)
Step 1: L-Glutamate => L-Glutamyl-tRNA(Glu). tRNA(Glu) + L-Glutamate + ATP <=> L-Glutamyl-tRNA(Glu) + Diphosphate + AMP (R05578, EC 6.1.1.17). Catalysed by glutamyl-tRNA synthetase: gltX_1 (MPNTM1_01678), gltX_2 (MPNTM1_04925).
Step 2: L-Glutamyl-tRNA(Glu) => (S)-4-Amino-5-oxopentanoate. Reaction R04109 (hemA), as in step 1 of module M00846.
Step 3: (S)-4-Amino-5-oxopentanoate => 5-Aminolevulinate. Reaction R02272 (hemL), as in step 2 of module M00846.
Step 4: 5-Aminolevulinate => Porphobilinogen. Reaction R00036 (hemB), as in step 3 of module M00846.
Step 5: Porphobilinogen => Hydroxymethylbilane. Reaction R00084 (hemC), as in step 4 of module M00846.
Step 6: Hydroxymethylbilane => Uroporphyrinogen III. Reaction R03165 (MPNTM1_00906, hemD), as in step 5 of module M00846.
Step 7: Uroporphyrinogen III => Coproporphyrinogen III. Uroporphyrinogen III <=> Coproporphyrinogen III + 4 CO2 (R03197, EC 4.1.1.37). Catalysed by uroporphyrinogen decarboxylase: hemE (MPNTM1_04577).
Step 8: Coproporphyrinogen III => Protoporphyrinogen IX. Reaction R03220 or R06895.
Step 9: Protoporphyrinogen IX => Protoporphyrin. Protoporphyrinogen IX + 3 Oxygen <=> Protoporphyrin + 3 Hydrogen peroxide (R03222, EC 1.3.3.4). Catalysed by protoporphyrinogen/coproporphyrinogen III oxidase: hemG (MPNTM1_04576).
Step 10: Protoporphyrin => Heme. Protoporphyrin + Fe2+ <=> Heme + 2 H+ (R00310, EC 4.98.1.1). Catalysed by protoporphyrin/coproporphyrin ferrochelatase: hemH (MPNTM1_04274).

## Heme biosynthesis, bacteria, glutamyl-tRNA => coproporphyrin III => heme (module M00926, partly present)
Step 1: L-Glutamyl-tRNA(Glu) => (S)-4-Amino-5-oxopentanoate. Reaction R04109 (hemA), as in step 1 of module M00846.
Step 2: (S)-4-Amino-5-oxopentanoate => 5-Aminolevulinate. Reaction R02272 (hemL), as in step 2 of module M00846.
Step 3: 5-Aminolevulinate => Porphobilinogen. Reaction R00036 (hemB), as in step 3 of module M00846.
Step 4: Porphobilinogen => Hydroxymethylbilane. Reaction R00084 (hemC), as in step 4 of module M00846.
Step 5: Hydroxymethylbilane => Uroporphyrinogen III. Reaction R03165 (MPNTM1_00906, hemD), as in step 5 of module M00846.
Step 6: Uroporphyrinogen III => Coproporphyrinogen III. Reaction R03197 (hemE), as in step 7 of module M00121.
Step 7: Coproporphyrinogen III => Coproporphyrin III. Coproporphyrinogen III + 3 Oxygen <=> Coproporphyrin III + 3 Hydrogen peroxide (R04178, EC 1.3.3.15). Catalysed by protoporphyrinogen/coproporphyrinogen III oxidase: hemG.
Step 8: Coproporphyrin III => Fe-coproporphyrin III. Fe-coproporphyrin III + 2 H+ <=> Coproporphyrin III + Fe2+ (R11329, EC 4.99.1.9). Catalysed by protoporphyrin/coproporphyrin ferrochelatase: hemH.
Step 9: Fe-coproporphyrin III => Heme. Reaction R11522.

## Cobalamin biosynthesis, aerobic, uroporphyrinogen III => precorrin 2 => cobyrinate a,c-diamide (module M00925, partly present)
Step 1: Uroporphyrinogen III => Precorrin 2. Reaction R03194 (cobA, hemD), as in step 6 of module M00846.
Step 2: Precorrin 2 => Precorrin 3A. Reaction R03948.
Step 3: Precorrin 3A => Precorrin 3B. Reaction R05217.
Step 4: Precorrin 3B => Precorrin 4. Reaction R05180.
Step 5: Precorrin 4 => Precorrin 5. S-Adenosyl-L-methionine + Precorrin 4 <=> S-Adenosyl-L-homocysteine + Precorrin 5 (R05181, EC 2.1.1.133). Catalysed by precorrin-4/cobalt-precorrin-4 C11-methyltransferase: cobM (MPNTM1_00869).
Step 6: Precorrin 5 => Precorrin 6X. Precorrin 6X + Acetate + S-Adenosyl-L-homocysteine <=> Precorrin 5 + S-Adenosyl-L-methionine + H2O (R05219, EC 2.1.1.152). Catalysed by precorrin-6A synthase: cobF (MPNTM1_00878).
Step 7: Precorrin 6X => Precorrin 6Y. Reaction R05150.
Step 8: Precorrin 6Y => Precorrin 8X. 2 S-Adenosyl-L-methionine + Precorrin 6Y <=> 2 S-Adenosyl-L-homocysteine + Precorrin 8X + CO2 (R05149, EC 2.1.1.132). Catalysed by precorrin-6B C5,15-methyltransferase / cobalt-precorrin-6B C5,C15-methyltransferase: cobL (MPNTM1_03588).
Step 9: Precorrin 8X <=> Hydrogenobyrinate (R05177, EC 5.4.99.61). Catalysed by precorrin-8X/cobalt-precorrin-8 methylmutase: cobH (MPNTM1_03592).
Step 10: Hydrogenobyrinate => Hydrogenobyrinate a,c diamide. Hydrogenobyrinate + 2 L-Glutamine + 2 ATP + 2 H2O <=> Hydrogenobyrinate a,c diamide + 2 Orthophosphate + 2 L-Glutamate + 2 ADP (R05224, EC 6.3.5.9). Catalysed by cobyrinic acid a,c-diamide synthase: cobB_2 (MPNTM1_04729).
Step 11: Hydrogenobyrinate a,c diamide => Cob(II)yrinate a,c diamide. Hydrogenobyrinate a,c diamide + Cobalt ion + ATP + H2O <=> Cob(II)yrinate a,c diamide + Orthophosphate + ADP + H+ (R05227, EC 6.6.1.2). Catalysed by cobaltochelatase CobN: cobN (MPNTM1_03600).

## Riboflavin biosynthesis, plants and bacteria, GTP => riboflavin/FMN/FAD (module M00125, partly present)
Step 1: GTP => 2,5-Diamino-6-(5-phospho-D-ribosylamino)pyrimidin-4(3H)-one. GTP + 4 H2O <=> Formate + 2,5-Diamino-6-(5-phospho-D-ribosylamino)pyrimidin-4(3H)-one + 2 Orthophosphate (R00425, EC 3.5.4.25). Catalysed by 3,4-dihydroxy 2-butanone 4-phosphate synthase / GTP cyclohydrolase II: ribBA (MPNTM1_04332).
Step 2: 2,5-Diamino-6-(5-phospho-D-ribosylamino)pyrimidin-4(3H)-one => 5-Amino-6-(5'-phosphoribosylamino)uracil. 2,5-Diamino-6-(5-phospho-D-ribosylamino)pyrimidin-4(3H)-one + H2O <=> 5-Amino-6-(5'-phosphoribosylamino)uracil + Ammonia (R03459, EC 3.5.4.26). Catalysed by diaminohydroxyphosphoribosylaminopyrimidine deaminase / 5-amino-6-(5-phosphoribosylamino)uracil reductase: ribD (MPNTM1_04337).
Step 3: 5-Amino-6-(5'-phosphoribosylamino)uracil => 5-Amino-6-(5'-phospho-D-ribitylamino)uracil. 5-Amino-6-(5'-phospho-D-ribitylamino)uracil + NADP+ <=> 5-Amino-6-(5'-phosphoribosylamino)uracil + NADPH + H+ (R03458, EC 1.1.1.193). Catalysed by diaminohydroxyphosphoribosylaminopyrimidine deaminase / 5-amino-6-(5-phosphoribosylamino)uracil reductase: ribD.
Step 4: 5-Amino-6-(5'-phospho-D-ribitylamino)uracil => 5-Amino-6-(1-D-ribitylamino)uracil. Reaction R07280.
Step 5: New starting compound: D-Ribulose 5-phosphate => L-3,4-Dihydroxybutan-2-one 4-phosphate. D-Ribulose 5-phosphate <=> L-3,4-Dihydroxybutan-2-one 4-phosphate + Formate (R07281, EC 4.1.99.12). Catalysed by 3,4-dihydroxy 2-butanone 4-phosphate synthase / GTP cyclohydrolase II: ribBA.
Step 6: 5-Amino-6-(1-D-ribitylamino)uracil + L-3,4-Dihydroxybutan-2-one 4-phosphate => 6,7-Dimethyl-8-(D-ribityl)lumazine. 5-Amino-6-(1-D-ribitylamino)uracil + L-3,4-Dihydroxybutan-2-one 4-phosphate <=> 6,7-Dimethyl-8-(D-ribityl)lumazine + 2 H2O + Orthophosphate (R04457, EC 2.5.1.78). Catalysed by 6,7-dimethyl-8-ribityllumazine synthase: ribE_1 (MPNTM1_04331).
Step 7: 6,7-Dimethyl-8-(D-ribityl)lumazine => Riboflavin. 2 6,7-Dimethyl-8-(D-ribityl)lumazine <=> Riboflavin + 5-Amino-6-(1-D-ribitylamino)uracil (R00066, EC 2.5.1.9). Catalysed by riboflavin synthase: ribE_2 (MPNTM1_04333).
Step 8: Riboflavin => FMN. Reaction R00549.
Step 9: FMN => FAD. Reaction R00161.

## De novo pyrimidine biosynthesis, glutamine (+ PRPP) => UMP (module M00051, partly present)
Step 1: L-Glutamine => Carbamoyl phosphate. 2 ATP + L-Glutamine + HCO3- + H2O <=> 2 ADP + Orthophosphate + L-Glutamate + Carbamoyl phosphate (R00575, EC 6.3.5.5). Catalysed by carbamoyl-phosphate synthase large subunit: carB (MPNTM1_04354); carbamoyl-phosphate synthase small subunit: carA_1 (MPNTM1_04355).
Step 2: Carbamoyl phosphate => N-Carbamoyl-L-aspartate. Carbamoyl phosphate + L-Aspartate <=> Orthophosphate + N-Carbamoyl-L-aspartate (R01397, EC 2.1.3.2). Catalysed by aspartate carbamoyltransferase catalytic subunit: pyrB (MPNTM1_04358).
Step 3: N-Carbamoyl-L-aspartate => (S)-Dihydroorotate. (S)-Dihydroorotate + H2O <=> N-Carbamoyl-L-aspartate (R01993, EC 3.5.2.3). Catalysed by dihydroorotase: pyrC (MPNTM1_04357).
Step 4: (S)-Dihydroorotate => Orotate. (S)-Dihydroorotate + Quinone <=> Orotate + Hydroquinone (R01868, EC 1.3.5.2). Catalysed by dihydroorotate dehydrogenase: pyrD (MPNTM1_03520).
Step 5: Orotate + 5-Phospho-alpha-D-ribose 1-diphosphate => Orotidine 5'-phosphate. Orotidine 5'-phosphate + Diphosphate <=> Orotate + 5-Phospho-alpha-D-ribose 1-diphosphate (R01870, EC 2.4.2.10). Catalysed by orotate phosphoribosyltransferase: pyrE (MPNTM1_01524).
Step 6: Orotidine 5'-phosphate => UMP. Orotidine 5'-phosphate <=> UMP + CO2 (R00965, EC 4.1.1.23). Catalysed by orotidine-5'-phosphate decarboxylase: pyrF (MPNTM1_04353).

## Tetrahydrofolate biosynthesis, mediated by ribA and trpF, GTP => THF (module M00840, partly present)
Step 1: GTP => 2,5-Diamino-6-(5-phospho-D-ribosylamino)pyrimidin-4(3H)-one. Reaction R00425 (ribBA), as in step 1 of module M00125.
Step 2: 2,5-Diamino-6-(5-phospho-D-ribosylamino)pyrimidin-4(3H)-one => Dihydroneopterin phosphate. Reaction R11072.
Step 3: Dihydroneopterin phosphate => 7,8-Dihydroneopterin. Reaction R04621.
Step 4: 7,8-Dihydroneopterin => 6-(Hydroxymethyl)-7,8-dihydropterin. 7,8-Dihydroneopterin <=> Glycolaldehyde + 6-(Hydroxymethyl)-7,8-dihydropterin (R03504, EC 4.1.2.25). Catalysed by 7,8-dihydroneopterin aldolase/epimerase/oxygenase: folB (MPNTM1_01874).
Step 5: 6-(Hydroxymethyl)-7,8-dihydropterin => 6-Hydroxymethyl-7,8-dihydropterin diphosphate. ATP + 6-(Hydroxymethyl)-7,8-dihydropterin <=> AMP + 6-Hydroxymethyl-7,8-dihydropterin diphosphate (R03503, EC 2.7.6.3). Catalysed by 2-amino-4-hydroxy-6-hydroxymethyldihydropteridine diphosphokinase: folK (MPNTM1_01875).
Step 6: From the product of step 4: 6-(Hydroxymethyl)-7,8-dihydropterin => Dihydropteroate. 6-(Hydroxymethyl)-7,8-dihydropterin + 4-Aminobenzoate <=> Dihydropteroate + H2O (R03066, EC 2.5.1.15). Catalysed by dihydropteroate synthase: folP_1 (MPNTM1_01873).
Step 7: From the product of step 5: 6-Hydroxymethyl-7,8-dihydropterin diphosphate => Dihydropteroate. 6-Hydroxymethyl-7,8-dihydropterin diphosphate + 4-Aminobenzoate <=> Diphosphate + Dihydropteroate (R03067, EC 2.5.1.15). Catalysed by dihydropteroate synthase: folP_1.
Step 8: Dihydropteroate => Dihydrofolate. Reaction R02237.
Step 9: Dihydrofolate <=> Tetrahydrofolate. Tetrahydrofolate + NAD+ <=> Dihydrofolate + NADH + H+ (R00936, EC 1.5.1.3). Catalysed by dihydrofolate reductase: folA (MPNTM1_04689). Alternatively: Tetrahydrofolate + NADP+ <=> Dihydrofolate + NADPH + H+ (R00939, EC 1.5.1.3). Catalysed by dihydrofolate reductase: folA.

## Menaquinone biosynthesis, chorismate (+ polyprenyl-PP) => menaquinol (module M00116, partly present)
Step 1: Chorismate <=> Isochorismate. Reaction R01717.
Step 2: Isochorismate => 2-Succinyl-5-enolpyruvyl-6-hydroxy-3-cyclohexene-1-carboxylate. Isochorismate + 2-Oxoglutarate <=> 2-Succinyl-5-enolpyruvyl-6-hydroxy-3-cyclohexene-1-carboxylate + CO2 (R08165, EC 2.2.1.9). Catalysed by 2-succinyl-5-enolpyruvyl-6-hydroxy-3-cyclohexene-1-carboxylate synthase: menD (MPNTM1_00473).
Step 3: 2-Succinyl-5-enolpyruvyl-6-hydroxy-3-cyclohexene-1-carboxylate => (1R,6R)-6-Hydroxy-2-succinylcyclohexa-2,4-diene-1-carboxylate. Reaction R08166.
Step 4: (1R,6R)-6-Hydroxy-2-succinylcyclohexa-2,4-diene-1-carboxylate => 2-Succinylbenzoate. 2-Succinylbenzoate + H2O <=> (1R,6R)-6-Hydroxy-2-succinylcyclohexa-2,4-diene-1-carboxylate (R04031, EC 4.2.1.113). Catalysed by o-succinylbenzoate synthase: menC_1 (MPNTM1_00478), menC_2 (MPNTM1_04011).
Step 5: 2-Succinylbenzoate => 2-Succinylbenzoyl-CoA. Reaction R04030.
Step 6: 2-Succinylbenzoyl-CoA => 1,4-Dihydroxy-2-naphthoyl-CoA. 2-Succinylbenzoyl-CoA <=> 1,4-Dihydroxy-2-naphthoyl-CoA + H2O (R07263, EC 4.1.3.36). Catalysed by naphthoate synthase: menB (MPNTM1_00506).
Step 7: 1,4-Dihydroxy-2-naphthoyl-CoA => 1,4-Dihydroxy-2-naphthoate. Reaction R07262.
Step 8: 1,4-Dihydroxy-2-naphthoate + all-trans-Polyprenyl diphosphate => Demethylmenaquinol. all-trans-Polyprenyl diphosphate + 1,4-Dihydroxy-2-naphthoate <=> Demethylmenaquinol + Diphosphate + CO2 (R10757, EC 2.5.1.74). Catalysed by 1,4-dihydroxy-2-naphthoate polyprenyltransferase: menA (MPNTM1_00521).
Step 9: Demethylmenaquinol => Menaquinol. Demethylmenaquinol + S-Adenosyl-L-methionine <=> Menaquinol + S-Adenosyl-L-homocysteine (R09736, EC 2.1.1.163). Catalysed by demethylmenaquinone methyltransferase / 2-methoxy-6-polyprenyl-1,4-benzoquinol methylase: menG (MPNTM1_00461).

## Thiamine biosynthesis, prokaryotes, AIR (+ DXP/glycine) => TMP/TPP (module M00895, partly present)
Step 1: Sulfur-carrier protein => Adenylyl-[sulfur-carrier protein]. Reaction R07459.
Step 2: Adenylyl-[sulfur-carrier protein] => Thiocarboxy-[sulfur-carrier protein]. Reaction R07461.
Step 3: New starting compound: Glycine => Iminoglycine. Glycine + Oxygen <=> Iminoglycine + Hydrogen peroxide (R07463, EC 1.4.3.19). Catalysed by glycine oxidase: thiO (MPNTM1_00687).
Step 4: 1-Deoxy-D-xylulose 5-phosphate + Iminoglycine + Thiocarboxy-[sulfur-carrier protein] => 2-[(2R,5Z)-2-Carboxy-4-methylthiazol-5(2H)-ylidene]ethyl phosphate. 1-Deoxy-D-xylulose 5-phosphate + Iminoglycine + Thiocarboxy-[sulfur-carrier protein] <=> 2-[(2R,5Z)-2-Carboxy-4-methylthiazol-5(2H)-ylidene]ethyl phosphate + Sulfur-carrier protein + 2 H2O (R10247, EC 2.8.1.10). Catalysed by thiazole synthase: thiG (MPNTM1_00685).
Step 5: 2-[(2R,5Z)-2-Carboxy-4-methylthiazol-5(2H)-ylidene]ethyl phosphate => 2-(2-Carboxy-4-methylthiazol-5-yl)ethyl phosphate. Reaction R09977.
Step 6: New starting compound: Aminoimidazole ribotide => 4-Amino-2-methyl-5-(phosphooxymethyl)pyrimidine. Reaction R03472.
Step 7: 4-Amino-2-methyl-5-(phosphooxymethyl)pyrimidine => 4-Amino-5-hydroxymethyl-2-methylpyrimidine diphosphate. ATP + 4-Amino-2-methyl-5-(phosphooxymethyl)pyrimidine <=> ADP + 4-Amino-5-hydroxymethyl-2-methylpyrimidine diphosphate (R04509, EC 2.7.4.7). Catalysed by hydroxymethylpyrimidine/phosphomethylpyrimidine kinase: thiD (MPNTM1_00671).
Step 8: 4-Amino-5-hydroxymethyl-2-methylpyrimidine diphosphate + 2-(2-Carboxy-4-methylthiazol-5-yl)ethyl phosphate => Thiamin monophosphate. 4-Amino-5-hydroxymethyl-2-methylpyrimidine diphosphate + 2-(2-Carboxy-4-methylthiazol-5-yl)ethyl phosphate <=> Thiamin monophosphate + Diphosphate + CO2 (R10712, EC 2.5.1.3). Catalysed by thiamine-phosphate pyrophosphorylase: thiE (MPNTM1_00688).
Step 9: Thiamin monophosphate => Thiamin diphosphate. ATP + Thiamin monophosphate <=> ADP + Thiamin diphosphate (R00617, EC 2.7.4.16). Catalysed by thiamine-monophosphate kinase: thiL (MPNTM1_04910).

## Pantothenate biosynthesis, valine/L-aspartate => pantothenate (module M00119, partly present)
Step 1: L-Valine <=> 3-Methyl-2-oxobutanoic acid. L-Valine + 2-Oxoglutarate <=> 3-Methyl-2-oxobutanoic acid + L-Glutamate (R01214, EC 2.6.1.42). Catalysed by branched-chain amino acid aminotransferase: ilvE (MPNTM1_03432).
Step 2: 3-Methyl-2-oxobutanoic acid => 2-Dehydropantoate. 5,10-Methylenetetrahydrofolate + 3-Methyl-2-oxobutanoic acid + H2O <=> Tetrahydrofolate + 2-Dehydropantoate (R01226, EC 2.1.2.11). Catalysed by 3-methyl-2-oxobutanoate hydroxymethyltransferase: panB (MPNTM1_03408).
Step 3: 2-Dehydropantoate => (R)-Pantoate. Reaction R02472.
Step 4: New starting compound: L-Aspartate => beta-Alanine. L-Aspartate <=> beta-Alanine + CO2 (R00489, EC 4.1.1.11). Catalysed by aspartate 1-decarboxylase: panD (MPNTM1_04150).
Step 5: (R)-Pantoate + beta-Alanine => Pantothenate. ATP + (R)-Pantoate + beta-Alanine <=> AMP + Diphosphate + Pantothenate (R02473, EC 6.3.2.1). Catalysed by pantoate--beta-alanine ligase: panC (MPNTM1_01879).

## C1-unit interconversion, prokaryotes (module M00140, partly present)
Step 1: Tetrahydrofolate => 5,10-Methylenetetrahydrofolate. 5,10-Methylenetetrahydrofolate + Glycine + H2O <=> Tetrahydrofolate + L-Serine (R00945, EC 2.1.2.1). Catalysed by glycine hydroxymethyltransferase: glyA (MPNTM1_02608).
Step 2: 5,10-Methylenetetrahydrofolate <=> 5,10-Methenyltetrahydrofolate. 5,10-Methylenetetrahydrofolate + NADP+ <=> 5,10-Methenyltetrahydrofolate + NADPH (R01220, EC 1.5.1.5). Catalysed by methylenetetrahydrofolate dehydrogenase (NADP+) / methenyltetrahydrofolate cyclohydrolase: folD (MPNTM1_00027).
Step 3: 5,10-Methenyltetrahydrofolate <=> 10-Formyltetrahydrofolate. 5,10-Methenyltetrahydrofolate + H2O <=> 10-Formyltetrahydrofolate + H+ (R01655, EC 3.5.4.9). Catalysed by methylenetetrahydrofolate dehydrogenase (NADP+) / methenyltetrahydrofolate cyclohydrolase: folD.
Step 4: 10-Formyltetrahydrofolate => Tetrahydrofolate. Reaction R00943.

## Molybdenum cofactor biosynthesis, GTP => molybdenum cofactor (module M00880, partly present)
Step 1: GTP => (8S)-3',8-Cyclo-7,8-dihydroguanosine 5'-triphosphate. GTP + S-Adenosyl-L-methionine + Reduced acceptor <=> (8S)-3',8-Cyclo-7,8-dihydroguanosine 5'-triphosphate + 5'-Deoxyadenosine + L-Methionine + Acceptor (R09394, EC 4.1.99.22). Catalysed by GTP 3',8-cyclase: moaA (MPNTM1_02229).
Step 2: (8S)-3',8-Cyclo-7,8-dihydroguanosine 5'-triphosphate => Precursor Z. (8S)-3',8-Cyclo-7,8-dihydroguanosine 5'-triphosphate + H2O <=> Precursor Z + Diphosphate (R11372, EC 4.6.1.17). Catalysed by cyclic pyranopterin monophosphate synthase: moaC (MPNTM1_02224).
Step 3: Precursor Z => Molybdopterin. Precursor Z + 2 Thiocarboxy-[sulfur-carrier protein] <=> Molybdopterin + 2 Sulfur-carrier protein (R09395, EC 2.8.1.12). Catalysed by molybdopterin synthase catalytic subunit: moaE (MPNTM1_02226).
Step 4: Molybdopterin => Adenylated molybdopterin. Reaction R09726.
Step 5: Adenylated molybdopterin => Molybdoenzyme molybdenum cofactor. Reaction R09735.

## Further reactions
  Cobalt-precorrin 4 => Cobalt-precorrin 5A. Cobalt-precorrin 4 + S-Adenosyl-L-methionine <=> Cobalt-precorrin 5A + S-Adenosyl-L-homocysteine (R05810, EC 2.1.1.271). Catalysed by precorrin-4/cobalt-precorrin-4 C11-methyltransferase: cobM.
  Cobalt-dihydro-precorrin 6 => Cobalt-precorrin 7. Cobalt-dihydro-precorrin 6 + S-Adenosyl-L-methionine <=> Cobalt-precorrin 7 + S-Adenosyl-L-homocysteine + CO2 (R07774, EC 2.1.1.196). Catalysed by precorrin-6B C5,15-methyltransferase / cobalt-precorrin-6B C5,C15-methyltransferase: cobL.
  Cobalt-precorrin 7 => Cobalt-precorrin 8. Cobalt-precorrin 7 + S-Adenosyl-L-methionine <=> Cobalt-precorrin 8 + S-Adenosyl-L-homocysteine (R07775, EC 2.1.1.289). Catalysed by precorrin-6B C5,15-methyltransferase / cobalt-precorrin-6B C5,C15-methyltransferase: cobL.
  Cobalt-precorrin 8 <=> Cobyrinate (R05814, EC 5.4.99.60). Catalysed by precorrin-8X/cobalt-precorrin-8 methylmutase: cobH.
  Cobyrinate => Cob(II)yrinate a,c diamide. Cobyrinate + 2 L-Glutamine + 2 ATP + 2 H2O <=> Cob(II)yrinate a,c diamide + 2 L-Glutamate + 2 ADP + 2 Orthophosphate (R05815, EC 6.3.5.11). Catalysed by cobyrinic acid a,c-diamide synthase: cobB_2.
  3-Ketoglutaryl-[acp] methyl ester => 3-Hydroxyglutaryl-[acp] methyl ester. 3-Ketoglutaryl-[acp] methyl ester + NADPH + H+ <=> 3-Hydroxyglutaryl-[acp] methyl ester + NADP+ (R10116, EC 1.1.1.100). Catalysed by 3-oxoacyl-[acyl-carrier protein] reductase: MPNTM1_02619, fabG_6 (MPNTM1_05069).
  3-Ketopimeloyl-[acp] methyl ester => 3-Hydroxypimeloyl-[acp] methyl ester. 3-Ketopimeloyl-[acp] methyl ester + NADPH + H+ <=> 3-Hydroxypimeloyl-[acp] methyl ester + NADP+ (R10120, EC 1.1.1.100). Catalysed by 3-oxoacyl-[acyl-carrier protein] reductase: MPNTM1_02619, fabG_6.
  2-Methoxy-6-all-trans-polyprenyl-1,4-benzoquinol => 5-Methoxy-2-methyl-3-(all-trans-polyprenyl)benzene-1,4-diol. S-Adenosyl-L-methionine + 2-Methoxy-6-all-trans-polyprenyl-1,4-benzoquinol <=> S-Adenosyl-L-homocysteine + 5-Methoxy-2-methyl-3-(all-trans-polyprenyl)benzene-1,4-diol (R09737, EC 2.1.1.201). Catalysed by demethylmenaquinone methyltransferase / 2-methoxy-6-polyprenyl-1,4-benzoquinol methylase: menG.
  D-Fructose 6-phosphate => D-Mannose 6-phosphate. D-Mannose 6-phosphate <=> D-Fructose 6-phosphate (R00772, EC 5.3.1.8). Catalysed by mannose-6-phosphate isomerase: manA (MPNTM1_05473).
  D-Glucose 1-phosphate => UDP-glucose. UTP + D-Glucose 1-phosphate <=> Diphosphate + UDP-glucose (R00289, EC 2.7.7.9). Catalysed by UTP--glucose-1-phosphate uridylyltransferase: galU (MPNTM1_02433).
  2-Oxo-3-hydroxy-4-phosphobutanoate <=> O-Phospho-4-hydroxy-L-threonine. O-Phospho-4-hydroxy-L-threonine + 2-Oxoglutarate <=> 2-Oxo-3-hydroxy-4-phosphobutanoate + L-Glutamate (R05085, EC 2.6.1.52). Catalysed by phosphoserine aminotransferase: serC (MPNTM1_02242).
  Pyridoxine phosphate => Pyridoxal phosphate. Pyridoxine phosphate + Oxygen <=> Hydrogen peroxide + Pyridoxal phosphate (R00278, EC 1.4.3.5). Catalysed by pyridoxamine 5'-phosphate oxidase: pdxH (MPNTM1_02250).
  (2S)-2-Phospholactate => (2S)-Lactyl-2-diphospho-5'-guanosine. (2S)-2-Phospholactate + GTP <=> (2S)-Lactyl-2-diphospho-5'-guanosine + Diphosphate (R09397, EC 2.7.7.68). Catalysed by 2-phospho-L-lactate/phosphoenolpyruvate guanylyltransferase: cofC (MPNTM1_04916).
  (2S)-Lactyl-2-diphospho-5'-guanosine + 7,8-Didemethyl-8-hydroxy-5-deazariboflavin => Coenzyme F420-0. 7,8-Didemethyl-8-hydroxy-5-deazariboflavin + (2S)-Lactyl-2-diphospho-5'-guanosine <=> Coenzyme F420-0 + GMP (R09398, EC 2.7.8.28). Catalysed by LPPG:FO 2-phospho-L-lactate transferase: cofD (MPNTM1_05478).
  3-Aminopropanal => beta-Alanine. 3-Aminopropanal + NAD+ + H2O <=> beta-Alanine + NADH + H+ (R00904, EC 1.2.1.3). Catalysed by aldehyde dehydrogenase (NAD+): MPNTM1_05113, MPNTM1_05349.
  8-Amino-7-(carboxyamino)nonanoate => Dethiobiotin. 8-Amino-7-(carboxyamino)nonanoate + ATP <=> Dethiobiotin + ADP + Orthophosphate (R12934, EC 6.3.3.3). Catalysed by dethiobiotin synthetase: bioD.
  L-Glutamate => gamma-L-Glutamyl-L-cysteine. ATP + L-Glutamate + L-Cysteine <=> ADP + Orthophosphate + gamma-L-Glutamyl-L-cysteine (R00894, EC 6.3.2.2). Catalysed by glutamate---cysteine ligase: egtA (MPNTM1_01762).
  D-Ribose 5-phosphate + D-Glyceraldehyde 3-phosphate + L-Glutamine => Pyridoxal phosphate. D-Ribose 5-phosphate + D-Glyceraldehyde 3-phosphate + L-Glutamine <=> Pyridoxal phosphate + L-Glutamate + 3 H2O + Orthophosphate (R10089, EC 4.3.3.6). Catalysed by pyridoxal 5'-phosphate synthase pdxS subunit: pdxS (MPNTM1_04469); pyridoxal 5'-phosphate synthase pdxT subunit: pdxT (MPNTM1_04467).
  Chorismate => 4-Amino-4-deoxychorismate. Chorismate + L-Glutamine <=> 4-Amino-4-deoxychorismate + L-Glutamate (R01716, EC 2.6.1.85). Catalysed by para-aminobenzoate synthetase component I: pabB (MPNTM1_02457).
  Phylloquinone => Phylloquinol. Phylloquinone + NADH + H+ <=> Phylloquinol + NAD+ (R03816, EC 1.6.5.2). Catalysed by NAD(P)H dehydrogenase (quinone): wrbA (MPNTM1_04932).
  Heme => Heme O. Heme + H2O + trans,trans-Farnesyl diphosphate <=> Heme O + Diphosphate (R07411, EC 2.5.1.141). Catalysed by heme o synthase: ctaB (MPNTM1_04306).
  GTP => 7,8-Dihydroneopterin 3'-triphosphate. GTP + H2O <=> 7,8-Dihydroneopterin 3'-triphosphate + Formate (R00424, EC 3.5.4.16). Catalysed by GTP cyclohydrolase IA: folE (MPNTM1_01872).
  4-Methyl-5-(2-phosphooxyethyl)thiazole + 4-Amino-5-hydroxymethyl-2-methylpyrimidine diphosphate => Thiamin monophosphate. 4-Amino-5-hydroxymethyl-2-methylpyrimidine diphosphate + 4-Methyl-5-(2-phosphooxyethyl)thiazole <=> Diphosphate + Thiamin monophosphate (R03223, EC 2.5.1.3). Catalysed by thiamine-phosphate pyrophosphorylase: thiE.
  Menaquinone => Menaquinol. Menaquinone + H+ + NADH <=> Menaquinol + NAD+ (R02964, EC 1.6.5.2). Catalysed by NAD(P)H dehydrogenase (quinone): wrbA.
  NAD+ => NADP+. ATP + NAD+ <=> ADP + NADP+ (R00104, EC 2.7.1.23). Catalysed by NAD+ kinase: ppnK (MPNTM1_03686).
  Dihydrofolate <=> Folate. Dihydrofolate + NAD+ <=> Folate + NADH + H+ (R02235, EC 1.5.1.3). Catalysed by dihydrofolate reductase: folA.
  Folate => Tetrahydrofolate. Tetrahydrofolate + 2 NAD+ <=> Folate + 2 NADH + 2 H+ (R00937, EC 1.5.1.3). Catalysed by dihydrofolate reductase: folA.
  Folate => Tetrahydrofolate. Tetrahydrofolate + 2 NADP+ <=> Folate + 2 NADPH + 2 H+ (R00940, EC 1.5.1.3). Catalysed by dihydrofolate reductase: folA.
  Dihydrofolate <=> Folate. Dihydrofolate + NADP+ <=> Folate + NADPH + H+ (R02236, EC 1.5.1.3). Catalysed by dihydrofolate reductase: folA.
  4-Amino-5-hydroxymethyl-2-methylpyrimidine => 4-Amino-2-methyl-5-(phosphooxymethyl)pyrimidine. ATP + 4-Amino-5-hydroxymethyl-2-methylpyrimidine <=> ADP + 4-Amino-2-methyl-5-(phosphooxymethyl)pyrimidine (R03471, EC 2.7.1.49). Catalysed by hydroxymethylpyrimidine/phosphomethylpyrimidine kinase: thiD.
  Enzyme N6-(dihydrolipoyl)lysine <=> Enzyme N6-(lipoyl)lysine. Enzyme N6-(dihydrolipoyl)lysine + NAD+ <=> Enzyme N6-(lipoyl)lysine + NADH + H+ (R07618, EC 1.8.1.4). Catalysed by dihydrolipoyl dehydrogenase: lpdA (MPNTM1_00599).
  L-Methionine => S-Adenosyl-L-methionine. Orthophosphate + Diphosphate + S-Adenosyl-L-methionine <=> ATP + L-Methionine + H2O (R00177, EC 2.5.1.6). Catalysed by S-adenosylmethionine synthetase: metK (MPNTM1_04348).
  Nicotinate => Nicotinate D-ribonucleotide. Nicotinate D-ribonucleotide + Diphosphate + ADP + Orthophosphate <=> Nicotinate + 5-Phospho-alpha-D-ribose 1-diphosphate + ATP + H2O + H+ (R01724, EC 6.3.4.21). Catalysed by nicotinate phosphoribosyltransferase: pncB (MPNTM1_02912).
  Cob(I)alamin => Cobamide coenzyme. ATP + Cob(I)alamin <=> Triphosphate + Cobamide coenzyme (R01492, EC 2.5.1.17). Catalysed by cob(I)alamin adenosyltransferase: cobO.
  7,8-Dihydrobiopterin => Tetrahydrobiopterin. Tetrahydrobiopterin + NADP+ <=> 7,8-Dihydrobiopterin + NADPH + H+ (R11765, EC 1.5.1.3). Catalysed by dihydrofolate reductase: folA.

## Modules complete in this genome
  Adenine ribonucleotide biosynthesis, IMP => ADP,ATP (M00049)
  Pyrimidine ribonucleotide biosynthesis, UMP => UDP/UTP,CDP/CTP (M00052)
  NAD biosynthesis, aspartate => quinolinate => NAD (M00115)
  Coenzyme A biosynthesis, pantothenate => CoA (M00120)
  Cobalamin biosynthesis, cobyrinate a,c-diamide => cobalamin (M00122)
  Biotin biosynthesis, pimeloyl-ACP/CoA => biotin (M00123)
  Siroheme biosynthesis, glutamyl-tRNA => siroheme (M00846)
  Lipoic acid biosynthesis, plants and bacteria, octanoyl-ACP => dihydrolipoyl-E2/H (M00881)
  Pyridoxal phosphate biosynthesis, R5P + glyceraldehyde-3P + glutamine => pyridoxal-P (M00916)
